Organism: Bos taurus
Category: Metabolic
Propagated by homology from PW041415

Summary:
A triglyceride (TG, triacylglycerol, TAG, or triacylglyceride) is an ester derived from glycerol and three fatty acids. Triglycerides are the main constituents of body fat in humans and other animals, as well as vegetable fat. They are also present in the blood to enable the bidirectional transference of adipose fat and blood glucose from the liver, and are a major component of human skin oils. (Wikipedia) De novo biosynthesis of triglycerides is also known as the phosphatidic acid pathway, and it is mainly associated with the liver and adipose tissue. All membrane-localized enzymes are coloured dark green in the image. First, dihydroxyacetone phosphate (or glycerone phosphate) from glycolysis is used by the cytosolic enzyme glycerol-3-phosphate dehydrogenase [NAD(+)] to synthesize sn-glycerol 3-phosphate. Second, the mitochondrial outer membrane enzyme glycerol-3-phosphate acyltransferase esterifies an acyl-group to the sn-1 position of sn-glycerol 3-phosphate to form 1-acyl-sn-glycerol 3-phosphate (lysophosphatidic acid or LPA). The next three steps are localized to the endoplasmic reticulum membrane. The enzyme 1-acyl-sn-glycerol-3-phosphate acyltransferase converts LPA into phosphatidic acid (1,2-diacyl-sn-glycerol 3-phosphate) by esterifying an acyl-group to the sn-2 position of the glycerol backbone. Next, magnesium-dependent phosphatidate phosphatase catalyzes the conversion of phosphatidic acid into diacylglycerol. Last, the enzyme diacylglycerol O-acyltransferase synthesizes triacylglycerol from diacylglycerol and a fatty acyl-CoA.

Reactions among these elements:
1. Dihydroxyacetone phosphate + NADH => Glycerol 3-phosphate + NAD; enzyme: Glycerol-3-phosphate dehydrogenase [NAD(+)], cytoplasmic (GPD1)
2. Isoeicosanoyl-CoA + Glycerol 3-phosphate => Coenzyme A + LysoPA(i-20:0/0:0); enzyme: Glycerol-3-phosphate acyltransferase (GNPAT)
3. LysoPA(i-20:0/0:0) + Isoheptadecanoyl-CoA => Coenzyme A + PA(i-20:0/i-17:0); enzyme: 1-Acyl-sn-glycerol-3-phosphate acyltransferase (AGPAT1)
4. PA(i-20:0/i-17:0) + Water => DG(i-20:0/i-17:0/0:0) + Phosphate; enzyme: Phosphatidate phosphatase
5. DG(i-20:0/i-17:0/0:0) + Stearoyl-CoA => TG(i-20:0/i-17:0/18:0) + Coenzyme A; enzyme: Diacylglycerol O-acyltransferase

Proteins:
Glycerol-3-phosphate dehydrogenase [NAD(+)], cytoplasmic (GPD1, Q5EA88)

Metabolites:
Coenzyme A; DG(i-20:0/i-17:0/0:0); Dihydroxyacetone phosphate; Glycerol 3-phosphate; Hydrogen Ion; Isoeicosanoyl-CoA; Isoheptadecanoyl-CoA; LysoPA(i-20:0/0:0); NAD; NADH; PA(i-20:0/i-17:0); Phosphate; Stearoyl-CoA; TG(i-20:0/i-17:0/18:0); Water

Pathway: De Novo Triacylglycerol Biosynthesis TG(i-20:0/i-17:0/18:0) (PW165888)